AAA044N04 (celawson87/reverseEcology): Pantothenate and CoA biosynthesis
Organism: an organism or community that the file does not name
11 reactions and 8 genes.
The model file names no subsystems; reactions are grouped by the subsystem or pathway that their identifiers have in BiGG, VMH, KEGG or MetaCyc, so a group may be only a fragment of its pathway.

1. ATP:pantothenate 4'-phosphotransferase, EC 2.7.1.33
   ATP + PAN <-> ADP + 4-phosphopantothenate  (cytosol)
   Genes: AAA044N04_CDS_2241

2. phosphopantothenate-cysteine ligase, EC 6.3.2.5
   CTP + L-Cysteine + 4-phosphopantothenate -> PPi + CMP + (R)-4'-Phosphopantothenoyl-L-cysteine  (cytosol)
   Genes: AAA044N04_CDS_1768

3. N-[(R)-4'-Phosphopantothenoyl]-L-cysteine carboxy-lyase, EC 4.1.1.36
   H+ + (R)-4'-Phosphopantothenoyl-L-cysteine -> CO2 + Phosphopantetheine  (cytosol)
   Genes: AAA044N04_CDS_1768 and AAA044N04_CDS_1768

4. ATP:pantetheine-4'-phosphate adenylyltransferase, EC 2.7.7.3
   ATP + Phosphopantetheine <-> PPi + Dephospho-CoA  (cytosol)
   Genes: AAA044N04_CDS_1616

5. ATP:dephospho-CoA 3'-phosphotransferase, EC 2.7.1.24
   ATP + Dephospho-CoA -> ADP + CoA  (cytosol)
   Genes: AAA044N04_CDS_2492

6. 4 Phosphopantothenate L cysteine ligase, EC 6.3.2.5, 6.3.2.51
   ATP + L-Cysteine + 4-phosphopantothenate -> PPi + AMP + (R)-4'-Phosphopantothenoyl-L-cysteine  (cytosol)
   Genes: AAA044N04_CDS_1768

7. CoA:apo-[acyl-carrier-protein] pantetheinephosphotransferase, EC 2.7.8.-, 2.7.8.7
   CoA + apo-ACP <-> Adenosine 3-5-bisphosphate + ACP  (cytosol)
   Genes: AAA044N04_CDS_1304

8. 2,3-Dihydroxy-3-methylbutanoate:NADP+ oxidoreductase (isomerizing), EC 1.1.1.86
   NADPH + H+ + ALCTT <-> NADP + 2,3-Dihydroxy-isovalerate  (cytosol)
   Genes: AAA044N04_CDS_1550

9. 2,3-Dihydroxy-3-methylbutanoate hydro-lyase, EC 4.2.1.9
   2,3-Dihydroxy-isovalerate -> H2O + 3-Methyl-2-oxobutanoate  (cytosol)
   Genes: AAA044N04_CDS_1547

10. 5,10-Methylenetetrahydrofolate:3-methyl-2-oxobutanoate, EC 2.1.2.11
   H2O + 3-Methyl-2-oxobutanoate + 5-10-Methylenetetrahydrofolate <-> Tetrahydrofolate + 2-Dehydropantoate  (cytosol)
   Genes: AAA044N04_CDS_1483

11. Pantoate NADP 2 oxidoreductase, EC 1.1.1.169
   NADP + Pantoate <-> NADPH + H+ + 2-Dehydropantoate  (cytosol)
   Genes: AAA044N04_CDS_1550